Cardiolipin Biosynthesis CL(20:4(5Z,8Z,11Z,14Z)/20:2(11Z,14Z)/20:4(5Z,8Z,11Z,14Z)/18:1(9Z)) (SMP0247106)

Organism: Homo sapiens
Category: Metabolite Pathway / Metabolic

Summary
Cardiolipin (CL) is an important component of the inner mitochondrial membrane where it constitutes about 20% of the total lipid composition. It is essential for the optimal function of numerous enzymes that are involved in mitochondrial energy metabolism (Wikipedia). Cardiolipin biosynthesis occurs mainly in the mitochondria, but there also exists an alternative synthesis route for CDP-diacylglycerol that takes place in the endoplasmic reticulum. This second route may supplement this pathway. All membrane-localized enzymes are coloured dark green in the image. First, dihydroxyacetone phosphate (or glycerone phosphate) from glycolysis is used by the cytosolic enzyme glycerol-3-phosphate dehydrogenase [NAD(+)] to synthesize sn-glycerol 3-phosphate. Second, the mitochondrial outer membrane enzyme glycerol-3-phosphate acyltransferase esterifies an acyl-group to the sn-1 position of sn-glycerol 3-phosphate to form 1-acyl-sn-glycerol 3-phosphate (lysophosphatidic acid or LPA). Third, the enzyme 1-acyl-sn-glycerol-3-phosphate acyltransferase converts LPA into phosphatidic acid (PA or 1,2-diacyl-sn-glycerol 3-phosphate) by esterifying an acyl-group to the sn-2 position of the glycerol backbone. PA is then transferred to the inner mitochondrial membrane to continue cardiolipin synthesis. Fourth, magnesium-dependent phosphatidate cytidylyltransferase catalyzes the conversion of PA into CDP-diacylglycerol. Fifth, CDP-diacylglycerol--glycerol-3-phosphate 3-phosphatidyltransferase synthesizes phosphatidylglycerophosphate (PGP). Sixth, phosphatidylglycerophosphatase and protein-tyrosine phosphatase dephosphorylates PGP to form phosphatidylglycerol (PG). Last, cardiolipin synthase catalyzes the synthesis of cardiolipin by transferring a phosphatidyl group from a second CDP-diacylglycerol to PG. It requires a divalent metal cation cofactor.

Reactions among these elements
1. Dihydroxyacetone phosphate + NADH => Glycerol 3-phosphate + NAD; catalyst: Glycerol-3-phosphate dehydrogenase [NAD(+)], cytoplasmic (GPD1)
2. Arachidonyl-CoA + Glycerol 3-phosphate => Coenzyme A + LysoPA(20:4(5Z,8Z,11Z,14Z)/0:0); catalyst: Glycerol-3-phosphate acyltransferase (GPAM)
3. LysoPA(20:4(5Z,8Z,11Z,14Z)/0:0) + Eicosadienoyl-CoA => PA(20:4(5Z,8Z,11Z,14Z)/20:2(11Z,14Z)) + Coenzyme A; catalyst: 1-Acyl-sn-glycerol-3-phosphate acyltransferase epsilon (AGPAT5)
4. Cytidine triphosphate + PA(20:4(5Z,8Z,11Z,14Z)/20:2(11Z,14Z)) => Pyrophosphate + CDP-DG(20:4(5Z,8Z,11Z,14Z)/20:2(11Z,14Z)); catalyst: Phosphatidate cytidylyltransferase 2 (CDS2)
5. CDP-DG(20:4(5Z,8Z,11Z,14Z)/20:2(11Z,14Z)) + Glycerol 3-phosphate => PGP(20:4(5Z,8Z,11Z,14Z)/20:2(11Z,14Z)) + Cytidine monophosphate; catalyst: CDP-diacylglycerol--glycerol-3-phosphate 3-phosphatidyltransferase, mitochondrial (PGS1)

Proteins
Glycerol-3-phosphate dehydrogenase [NAD(+)], cytoplasmic (GPD1, P21695); 1-Acyl-sn-glycerol-3-phosphate acyltransferase epsilon (AGPAT5, Q9NUQ2); Phosphatidate cytidylyltransferase 2 (CDS2, O95674); CDP-diacylglycerol--glycerol-3-phosphate 3-phosphatidyltransferase, mitochondrial (PGS1, Q32NB8); Phosphatidylglycerophosphatase and protein-tyrosine phosphatase 1 (PTPMT1, Q8WUK0); Cardiolipin synthase (CRLS1, Q9UJA2); Glycerol-3-phosphate acyltransferase

Genes in the diagram
GPAM

Metabolites
Arachidonyl-CoA; CDP-DG(20:4(5Z,8Z,11Z,14Z)/18:1(9Z)); CDP-DG(20:4(5Z,8Z,11Z,14Z)/20:2(11Z,14Z)); Coenzyme A; Cytidine monophosphate; Cytidine triphosphate; Dihydroxyacetone phosphate; Eicosadienoyl-CoA; Glycerol 3-phosphate; Hydrogen Ion; LysoPA(20:4(5Z,8Z,11Z,14Z)/0:0); NAD; NADH; PA(20:4(5Z,8Z,11Z,14Z)/20:2(11Z,14Z)); PG(16:0/16:0); PGP(20:4(5Z,8Z,11Z,14Z)/20:2(11Z,14Z)); Phosphate; Pyrophosphate; Water

References
PMID 16678169, PMID 21173190, PMID 22409430, PMID 18238778, PMID 24549054, PMID 7772607, PMID 14702039, PMID 17974005